EMBL GEMs Streptococcus equi subsp zooepidemicus H70: Transport
Organism: Streptococcus equi subsp zooepidemicus H70
68 reactions and 66 genes.
The model file names no subsystems; reactions are grouped by the subsystem or pathway that their identifiers have in BiGG, VMH, KEGG or MetaCyc, so a group may be only a fragment of its pathway.

reaction | equation | compartment | EC | gene rule | PMID
2HXMPt6: 2  hydroxymethyl phenol transport inout via proton symport | H+ [extracellular space] + 2 Hydroxymethyl phenol [extracellular space] <=> H+ [cytosol] + 2 Hydroxymethyl phenol [cytosol] | several | - | - | -
2PGLYCt6: 2 Phosphoglycolate transport inout via proton symport | H+ [extracellular space] + 2-Phosphoglycolate [extracellular space] <=> 2-Phosphoglycolate [cytosol] + H+ [cytosol] | several | - | - | -
ABTt_1: L arabinitol transport via passive diffusion | L Arabinitol [extracellular space] <=> L Arabinitol [cytosol] | several | - | - | -
ARBabc: L-arabinose transport via ABC system | ATP [cytosol] + H2O [cytosol] + L-Arabinose [extracellular space] => ADP [cytosol] + L-Arabinose [cytosol] + H+ [cytosol] + Phosphate [cytosol] | several | 3.6.3.17 | WP_012677531.1 | -
ARBt2r: L-arabinose transport via proton symport | L-Arabinose [extracellular space] + H+ [extracellular space] <=> L-Arabinose [cytosol] + H+ [cytosol] | several | - | WP_012678236.1 | -
ARBTpts: Arbutin transport via PEPPyr PTS | Phosphoenolpyruvate [cytosol] + Arbutin [extracellular space] => Arbutin 6-phosphate [cytosol] + Pyruvate [cytosol] | several | - | WP_012515399.1 and WP_012677656.1 and WP_012678133.1 | -
CHLabc: Choline transport via ABC system | ATP [cytosol] + H2O [cytosol] + Choline [extracellular space] => ADP [cytosol] + Choline [cytosol] + H+ [cytosol] + Phosphate [cytosol] | several | - | WP_012677918.1 and WP_086934930.1 | -
CITRt2r: Citrulline reversible transport via proton symport | H+ [extracellular space] + L-Citrulline [extracellular space] <=> L-Citrulline [cytosol] + H+ [cytosol] | several | - | - | -
COabc: Cobalt transport via ABC system | ATP [cytosol] + H2O [cytosol] + Co2+ [extracellular space] => ADP [cytosol] + Co2+ [cytosol] + H+ [cytosol] + Phosphate [cytosol] | several | - | WP_012678731.1 and WP_012678732.1 and WP_012678733.1 | -
COAt | Coenzyme A [extracellular space] <=> Coenzyme A [cytosol] | several | - | - | -
CSNt2: Cytosine transport in via proton symport | Cytosine [extracellular space] + H+ [extracellular space] => Cytosine [cytosol] + H+ [cytosol] | several | - | - | -
DALAt2r: D-alanine transport via proton symport | D-Alanine [extracellular space] + H+ [extracellular space] <=> D-Alanine [cytosol] + H+ [cytosol] | several | - | WP_012677480.1 | -
DDCAt2pp: Dodecanoate transport via proton symport | Dodecanoate (n-C12:0) [periplasm] + H+ [periplasm] => Dodecanoate (n-C12:0) [cytosol] + H+ [cytosol] | several | - | - | -
DEXTRINt2: Dextrin transport in via proton symport | H+ [extracellular space] + Dextrin [extracellular space] => H+ [cytosol] + Dextrin [cytosol] | several | - | - | -
DIPEPabc15: Dipeptide transport via ABC system  cgly | ATP [cytosol] + H2O [cytosol] + Cys-Gly [extracellular space] => ADP [cytosol] + Cys-Gly [cytosol] + H+ [cytosol] + Phosphate [cytosol] | several | - | WP_012678544.1 and WP_012678545.1 and WP_012678546.1 and WP_012678547.1 | -
DSERt2: D-serine transport via proton symport | H+ [extracellular space] + D-Serine [extracellular space] <=> H+ [cytosol] + D-Serine [cytosol] | several | - | WP_012677480.1 | -
FE2abc: Iron (II) transport via ABC system | ATP [cytosol] + H2O [cytosol] + Fe2+ [extracellular space] => ADP [cytosol] + Fe2+ [cytosol] + H+ [cytosol] + Phosphate [cytosol] | several | - | WP_012677725.1 | -
FEDCabc: Iron  III  dicitrate transport via ABC system | ATP [cytosol] + H2O [cytosol] + 2 Citrate [extracellular space] + Fe3+ [extracellular space] => ADP [cytosol] + 2 Citrate [cytosol] + Fe3+ [cytosol] + H+ [cytosol] + Phosphate [cytosol] | several | - | - | -
FORt2: Formate transport in via proton symport | Formate [extracellular space] + H+ [extracellular space] => Formate [cytosol] + H+ [cytosol] | several | - | WP_012678274.1 | -
FRUpts: D-fructose transport via PEP:Pyr PTS | Phosphoenolpyruvate [cytosol] + D-Fructose [extracellular space] => D-Fructose 1-phosphate [cytosol] + Pyruvate [cytosol] | several | - | WP_012677864.1 or (WP_012515399.1 and WP_012677864.1 and WP_012678133.1) | -
GALTpts: Galactitol transport via PEP:Pyr PTS | Phosphoenolpyruvate [cytosol] + Galactitol [extracellular space] => Galactitol 1-phosphate [cytosol] + Pyruvate [cytosol] | several | - | - | -
GAMpts: D-glucosamine transport via PEP:Pyr PTS | Phosphoenolpyruvate [cytosol] + D-Glucosamine [extracellular space] => D-Glucosamine 6-phosphate [cytosol] + Pyruvate [cytosol] | several | - | WP_012515399.1 and WP_012678133.1 and WP_012678572.1 | -
GLCpts: D-glucose transport via PEP:Pyr PTS | Phosphoenolpyruvate [cytosol] + D-Glucose [extracellular space] => D-Glucose 6-phosphate [cytosol] + Pyruvate [cytosol] | several | - | (WP_012677314.1 and WP_012678572.1) or (WP_012515399.1 and WP_012677314.1 and WP_012678133.1) or (WP_012677314.1 and WP_012678572.1 and WP_012678573.1) | -
GLUabc: L-glutamate transport via ABC system | ATP [cytosol] + H2O [cytosol] + L-Glutamate [extracellular space] => ADP [cytosol] + L-Glutamate [cytosol] + H+ [cytosol] + Phosphate [cytosol] | several | 3.6.3.21 | WP_012677377.1 and WP_012678294.1 | -
GLYBabc: Glycine betaine transport via ABC system | ATP [cytosol] + H2O [cytosol] + Glycine betaine [extracellular space] => ADP [cytosol] + Glycine betaine [cytosol] + H+ [cytosol] + Phosphate [cytosol] | several | - | WP_012677918.1 and WP_086934930.1 | -
GLYBt2r: Glycine betaine transport via proton symport, reversible | Glycine betaine [extracellular space] + H+ [extracellular space] <=> Glycine betaine [cytosol] + H+ [cytosol] | several | - | - | -
GLYCt1: Glycerol transport via uniport (facilitated diffusion) | Glycerol [extracellular space] => Glycerol [cytosol] | several | - | WP_012677630.1 | -
HDCAt2pp: Hexadecanoate transport via proton symport | H+ [periplasm] + Hexadecanoate (n-C16:0) [periplasm] => H+ [cytosol] + Hexadecanoate (n-C16:0) [cytosol] | several | - | WP_012677206.1 | -
HPACt2r: Ydroxyphenylacetate transport in via proton symporter | H+ [extracellular space] + 4-Hydroxyphenylacetate [extracellular space] <=> H+ [cytosol] + 4-Hydroxyphenylacetate [cytosol] | several | - | - | -
HQNt6: Hydroquinone transport inout via proton symport | H+ [extracellular space] + Hydroquinone [extracellular space] <=> H+ [cytosol] + Hydroquinone [cytosol] | several | - | - | -
ILEt2r: L isoleucine reversible transport via proton symport | H+ [extracellular space] + L-Isoleucine [extracellular space] <=> H+ [cytosol] + L-Isoleucine [cytosol] | several | - | WP_012677406.1 or WP_041790549.1 | -
INSTt2: Inositol transport in via proton symport | H+ [extracellular space] + Myo-Inositol [extracellular space] <=> H+ [cytosol] + Myo-Inositol [cytosol] | several | - | - | -
LACpts: Lactose transport via PEP:Pyr PTS | Phosphoenolpyruvate [cytosol] + Lactose [extracellular space] => Pyruvate [cytosol] + Lactose-6-phosphate [cytosol] | several | - | WP_012515107.1 and WP_012678411.1 | -
LEUt2r: L leucine reversible transport via proton symport | H+ [extracellular space] + L-Leucine [extracellular space] <=> H+ [cytosol] + L-Leucine [cytosol] | several | - | WP_012677406.1 or WP_041790549.1 | -
MALTabc: Maltose transport via ABC system | ATP [cytosol] + H2O [cytosol] + Maltose [extracellular space] => ADP [cytosol] + H+ [cytosol] + Maltose [cytosol] + Phosphate [cytosol] | several | 3.6.3.19 | WP_012515866.1 and WP_012677740.1 and WP_012677743.1 | -
METabc: L-methionine transport via ABC system | ATP [cytosol] + H2O [cytosol] + L-Methionine [extracellular space] => ADP [cytosol] + H+ [cytosol] + L-Methionine [cytosol] + Phosphate [cytosol] | several | - | WP_012677402.1 and WP_012677404.1 and WP_012677405.1 | -
MG2abc: Magnesium transport via ABC system | ATP [cytosol] + H2O [cytosol] + Magnesium [extracellular space] => ADP [cytosol] + H+ [cytosol] + Magnesium [cytosol] + Phosphate [cytosol] | several | 3.6.3.2 | WP_012678501.1 | -
MNabc: Manganese transport via ABC system | ATP [cytosol] + H2O [cytosol] + Mn2+ [extracellular space] => ADP [cytosol] + H+ [cytosol] + Mn2+ [cytosol] + Phosphate [cytosol] | several | 3.6.3.35 | WP_012678156.1 or (WP_012677552.1 and WP_012677553.1 and WP_012677554.1) | -
NO3t7: Nitrate transport in via nitrite antiport | Nitrite [cytosol] + Nitrate [extracellular space] => Nitrate [cytosol] + Nitrite [extracellular space] | several | - | - | -
OAO5t3pp: O-antigen unit (O5) translocase | H+ [periplasm] + Undecaprenyl diphosphate galactose-rhamnose-mannose-abequose-acetyl [cytosol] => H+ [cytosol] + Undecaprenyl diphosphate galactose-rhamnose-mannose-abequose-acetyl [periplasm] | several | - | - | -
OAO5t3ex: O-antigen unit (O5) translocase | Undecaprenyl diphosphate galactose-rhamnose-mannose-abequose-acetyl [periplasm] => Undecaprenyl diphosphate galactose-rhamnose-mannose-abequose-acetyl [extracellular space] | several | - | - | -
OCDCAt2pp: Octadecanoate transport via proton symport | H+ [periplasm] + Octadecanoate (n-C18:0) [periplasm] => H+ [cytosol] + Octadecanoate (n-C18:0) [cytosol] | several | - | - | -
OCDCEAt2pp: Octadecenoate transport via proton symport | H+ [periplasm] + Octadecenoate (n-C18:1) [periplasm] => H+ [cytosol] + Octadecenoate (n-C18:1) [cytosol] | several | - | - | -
PDIMAT: Pdima translocase | Phthiocerol dimycocerosate A (Mtb) [cytosol] => Phthiocerol dimycocerosate A (Mtb) [extracellular space] | several | - | - | -
PIabc: Phosphate transport via ABC system | ATP [cytosol] + H2O [cytosol] + Phosphate [extracellular space] => ADP [cytosol] + H+ [cytosol] + 2 Phosphate [cytosol] | several | 3.6.3.27 | WP_012677665.1 or (WP_012677662.1 and WP_012677663.1 and WP_012677664.1 and WP_012677665.1) or (WP_012515543.1 and WP_012678019.1 and WP_012678020.1 and WP_012678021.1 and WP_012678022.1) | -
PIt7: Phosphate transport in/out via three Na+ symporter | 3 Sodium [extracellular space] + Phosphate [extracellular space] => 3 Sodium [cytosol] + Phosphate [cytosol] | several | - | WP_012678402.1 | -
PPANA: Inorganic diphosphatase (sodium translocation) | H2O [cytosol] + Sodium [cytosol] + Diphosphate [cytosol] => H+ [cytosol] + 2 Phosphate [cytosol] + Sodium [extracellular space] | several | - | - | -
PROabc: L-proline transport via ABC system | ATP [cytosol] + H2O [cytosol] + L-Proline [extracellular space] => ADP [cytosol] + H+ [cytosol] + Phosphate [cytosol] + L-Proline [cytosol] | several | - | WP_012677918.1 and WP_086934930.1 | -
PSER_Lt6: O Phospho L serine transport in via proton symport | H+ [extracellular space] + O-Phospho-L-serine [extracellular space] <=> H+ [cytosol] + O-Phospho-L-serine [cytosol] | several | - | - | -
RAFFINt2: Raffinose transport in via proton symport | H+ [extracellular space] + Raffinose [extracellular space] => H+ [cytosol] + Raffinose [cytosol] | several | - | - | -
RIBFLVt2: Riboflavin transport in via proton symport | H+ [extracellular space] + Riboflavin [extracellular space] => H+ [cytosol] + Riboflavin [cytosol] | several | - | - | -
SALCpts: Salicin transport via PEP:Pyr PTS | Phosphoenolpyruvate [cytosol] + Salicin [extracellular space] => Pyruvate [cytosol] + Salicin 6-phosphate [cytosol] | several | - | WP_012515399.1 and WP_012677656.1 and WP_012678133.1 | -
SERt2r: L serine reversible transport via proton symport | H+ [extracellular space] + L-Serine [extracellular space] <=> H+ [cytosol] + L-Serine [cytosol] | several | - | WP_012677480.1 | -
SPMDabc: Spermidine transport via ABC system | ATP [cytosol] + H2O [cytosol] + Spermidine [extracellular space] => ADP [cytosol] + H+ [cytosol] + Phosphate [cytosol] + Spermidine [cytosol] | several | 3.6.3.31 | WP_012515679.1 and WP_012677903.1 and WP_012677904.1 and WP_012677905.1 | -
St: Sulfur diffusion | Sulfur [extracellular space] <=> Sulfur [cytosol] | several | - | none (spontaneous) | -
SUCpts: Sucrose transport via PEP:Pyr PTS | Phosphoenolpyruvate [cytosol] + Sucrose [extracellular space] => Pyruvate [cytosol] + Sucrose 6-phosphate [cytosol] | several | - | WP_012515399.1 and WP_012678133.1 and WP_012678490.1 | -
TRPt2r: L tryptophan reversible transport via proton symport | H+ [extracellular space] + L-Tryptophan [extracellular space] <=> H+ [cytosol] + L-Tryptophan [cytosol] | several | - | - | -
TTDCAt2pp: Tetradecanoate transport via proton symport | H+ [periplasm] + Tetradecanoate (n-C14:0) [periplasm] => H+ [cytosol] + Tetradecanoate (n-C14:0) [cytosol] | several | - | - | -
TYRt2r: L tyrosine reversible transport via proton symport | H+ [extracellular space] + L-Tyrosine [extracellular space] <=> H+ [cytosol] + L-Tyrosine [cytosol] | several | - | - | -
URAt2: Uracil transport in via proton symport | H+ [extracellular space] + Uracil [extracellular space] => H+ [cytosol] + Uracil [cytosol] | several | - | WP_012677849.1 | -
VALt2r: L valine reversible transport via proton symport | H+ [extracellular space] + L-Valine [extracellular space] <=> H+ [cytosol] + L-Valine [cytosol] | several | - | WP_012677406.1 or WP_041790549.1 | -
ZNabc: Zinc transport via ABC system | ATP [cytosol] + H2O [cytosol] + Zinc [extracellular space] => ADP [cytosol] + H+ [cytosol] + Phosphate [cytosol] + Zinc [cytosol] | several | 3.6.3.5 | WP_012678156.1 or (WP_012677222.1 and WP_012677223.1 and WP_012677935.1) or (WP_012677552.1 and WP_012677553.1 and WP_012677554.1) | -
CA2abc1: Calcium efflux  via ABC system | ATP [cytosol] + Calcium [cytosol] + H2O [cytosol] => ADP [cytosol] + H+ [cytosol] + Phosphate [cytosol] + Calcium [extracellular space] | several | 3.6.3, 3.6.3.8 | WP_012677701.1 | -
CITt14: Citrate transport in via Ca complex | Calcium [extracellular space] + Citrate [extracellular space] + H+ [extracellular space] => Calcium [cytosol] + Citrate [cytosol] + H+ [cytosol] | several | - | WP_012677966.1 | -
Cuabc: Copper transport via ABC system | ATP [cytosol] + H2O [cytosol] + Cu2+ [extracellular space] => ADP [cytosol] + Cu2+ [cytosol] + H+ [cytosol] + Phosphate [cytosol] | several | 3.6.3.4 | - | -
Cut1: Copper export via ATPase | ATP [cytosol] + Cu2+ [cytosol] + H2O [cytosol] => ADP [cytosol] + H+ [cytosol] + Phosphate [cytosol] + Cu2+ [extracellular space] | several | 3.6.3.4 | WP_086934941.1 | -
RIBabc: D-ribose transport via ABC system | ATP [cytosol] + H2O [cytosol] + D-Ribose [extracellular space] => ADP [cytosol] + H+ [cytosol] + Phosphate [cytosol] + D-Ribose [cytosol] | several | 3.6.3.17 | WP_012515121.1 and WP_012678404.1 and WP_041785314.1 and WP_086934961.1 | -
RIBabc1: D ribose transport out via ABC system | ATP [cytosol] + H2O [cytosol] + D-Ribose [cytosol] => ADP [cytosol] + H+ [cytosol] + Phosphate [cytosol] + D-Ribose [extracellular space] | several | - | WP_012515121.1 and WP_012678404.1 and WP_041785314.1 and WP_086934961.1 | -

Genes: WP_012677531.1, WP_012678236.1, WP_012515399.1, WP_012677656.1, WP_012678133.1, WP_012677701.1, WP_012677918.1, WP_086934930.1, WP_012677966.1, WP_012678731.1, WP_012678732.1, WP_012678733.1, WP_086934941.1, WP_012677480.1, WP_012678544.1, WP_012678545.1, WP_012678546.1, WP_012678547.1, WP_012677725.1, WP_012678274.1, WP_012677864.1, WP_012678572.1, WP_012677314.1, WP_012678573.1, WP_012677377.1, WP_012678294.1, WP_012677630.1, WP_012677206.1, WP_012677406.1, WP_041790549.1, WP_012515107.1, WP_012678411.1, WP_012515866.1, WP_012677740.1, WP_012677743.1, WP_012677402.1, WP_012677404.1, WP_012677405.1, WP_012678501.1, WP_012678156.1, WP_012677552.1, WP_012677553.1, WP_012677554.1, WP_012677665.1, WP_012677662.1, WP_012677663.1, WP_012677664.1, WP_012515543.1, WP_012678019.1, WP_012678020.1, WP_012678021.1, WP_012678022.1, WP_012678402.1, WP_012515121.1, WP_012678404.1, WP_041785314.1, WP_086934961.1, WP_012515679.1, WP_012677903.1, WP_012677904.1, WP_012677905.1, WP_012678490.1, WP_012677849.1, WP_012677222.1, WP_012677223.1, WP_012677935.1